AGORA2 Streptococcus agalactiae CCUG 17336: Folate metabolism
Organism: Streptococcus agalactiae CCUG 17336
29 reactions and 28 genes.

reaction | equation | compartment | EC | gene rule | PMID
ADCS: 4-amino-4-deoxychorismate synthase | chorismate + L-glutamine -> 4-amino-4-deoxychorismate + L-glutamate | cytosol | 2.6.1.85 | 1105253.3.1127_21.peg or 1105253.3.76_22.peg | -
ADCL: 4-aminobenzoate synthase | 4-amino-4-deoxychorismate -> 4-Aminobenzoate + H+ + Pyruvate | cytosol | 4.1.3.38 | 1105253.3.76_22.peg | -
DHPS: dihydropteroate synthase | 2-Amino-4-hydroxy-6-hydroxymethyl-7,8-dihydropteridine + 4-Aminobenzoate -> Dihydropteroate + H2O | cytosol | 2.5.1.15 | (folP [WP_000690157.1] or SAG0050_RS112280) or WP_017644980.1 | -
DHFS: dihydrofolate synthase | ATP + Dihydropteroate + L-glutamate -> ADP + 7,8-Dihydrofolate + H+ + phosphate | cytosol | 6.3.2.12 | 1105253.3.1794_11_19.peg | -
DHFOR2: dihydrofolate reductase | 7,8-Dihydrofolate + NADP+ <-> Folate + NADPH | cytosol | 1.5.1.3 | QOR44_RS06445 [WP_000166043.1] or SAG0050_RS116315 or QOR44_RS08795 [WP_000358400.1] | -
DHFR: Dihydrofolate Reductase | 7,8-Dihydrofolate + H+ + NADPH <-> NADP+ + 5,6,7,8-Tetrahydrofolate | cytosol | 1.5.1.3 | 1105253.3.933_12.peg | -
5MTHFGLUNFT: 5-Formyltetrahydrofolate:L-glutamate N-formiminotransferase | 5-formyltetrahydrofolate(2-) + L-glutamate <-> H+ + N-Formyl-L-glutamate + 5,6,7,8-Tetrahydrofolate | cytosol | - | SAG0050_RS119090 or fmt [WP_000163893.1] | -
FPGS_tm: TetrahydrofolateL-glutamate gamma-ligase (ADP-forming) | ATP + L-glutamate + 5,6,7,8-Tetrahydrofolate -> ADP + H+ + phosphate + Tetrahydrofolyl-[Glu](2) | cytosol | 6.3.2.17 | 1105253.3.1794_11_19.peg | -
FTHFL: Formate-Tetrahydrofolate Ligase | ATP + Formate + 5,6,7,8-Tetrahydrofolate -> 10-Formyltetrahydrofolate + ADP + phosphate | cytosol | 6.3.2.17 | SAG0050_RS112000 or WP_000845311.1 | -
FPGS7: Folylpolyglutamate Synthetase (10Fthf) | 10-Formyltetrahydrofolate + ATP + 4 L-glutamate -> 10-formyltetrahydrofolate-[Glu](5) + ADP + 3 H2O + H+ + phosphate | cytosol | 6.3.2.17 | (SAG0050_RS112290 or WP_000222111.1) and SAG0050_RS112290 | -
MTHFC: Methenyltetrahydrofolate Cyclohydrolase | H2O + 5,10-Methenyltetrahydrofolate <-> 10-Formyltetrahydrofolate + H+ | cytosol | 3.5.4.9 | (SAG0050_RS112000 or WP_000845311.1) or (SAG0050_RS115310 and SAG0050_RS115310) | -
GLUFORT: Glutamate formiminotransferase (EC 2.1.2.5) @ Glutamate formyltransferase | 5-Formiminotetrahydrofolate + L-glutamate <-> N-Formimidoyl-L-glutamate + H+ + 5,6,7,8-Tetrahydrofolate | cytosol | 2.1.2.5 | SAG0050_RS119090 or fmt [WP_000163893.1] | -
GLYCL: Glycine Cleavage System | Glycine + NAD+ + 5,6,7,8-Tetrahydrofolate -> CO2 + 5,10-Methylenetetrahydrofolate + NADH + Ammonium | cytosol | 2.1.2.10 | SAG0050_RS117295 or WP_000685108.1 | -
METFR: methylenetetrahydrofolate reductase NADPH2 | 5-Methyltetrahydrofolate + NADP+ <-> 2 H+ + 5,10-Methylenetetrahydrofolate + NADPH | cytosol | 1.5.1.20 | SAG0050_RS117465 | -
MTHFD: Methylenetetrahydrofolate Dehydrogenase (NADP) | 5,10-Methylenetetrahydrofolate + NADP+ <-> 5,10-Methenyltetrahydrofolate + NADPH | cytosol | 1.5.1.5 | SAG0050_RS115310 and SAG0050_RS115310 | -
FOMETR: aminomethyltransferase | 5-formyltetrahydrofolate(2-) + H+ <-> H2O + 5,10-Methenyltetrahydrofolate | cytosol | - | SAG0050_RS117295 or WP_000685108.1 | -
THFHL: rxn03005 | N2-Formyl-N1-(5-phospho-D-ribosyl)glycinamide + 2 H+ + 5,6,7,8-Tetrahydrofolate <-> N1-(5-Phospho-D-ribosyl)glycinamide + H2O + 5,10-Methenyltetrahydrofolate | cytosol | - | WP_000685108.1 or SAG0050_RS117295 | -
FOLD3: dihydropteroate synthase | 2-Amino-4-hydroxy-6-hydroxymethyl-7,8-dihydropteridine diphosphate + 4-Aminobenzoate -> Dihydropteroate + Diphosphate | cytosol | 2.5.1.15 | 1105253.3.1796.peg | -
AKP1: alkaline phosphatase (Dihydroneopterin) | 7,8-dihydroneopterin 3-triphosphate(4-) + 3 H2O -> Dihydroneopterin + 2 H+ + 3 phosphate | cytosol | 3.1.3.1 | WP_000721266.1 | -
DHNPA: dihydroneopterin aldolase | Dihydroneopterin -> 2-Amino-4-hydroxy-6-hydroxymethyl-7,8-dihydropteridine + glycolaldehyde | cytosol | 4.1.2.25 | 1105253.3.1797_7.peg | -
HPPK: 2-amino-4-hydroxy-6-hydroxymethyldihydropteridine diphosphokinase | 2-Amino-4-hydroxy-6-hydroxymethyl-7,8-dihydropteridine + ATP -> 2-Amino-4-hydroxy-6-hydroxymethyl-7,8-dihydropteridine diphosphate + AMP + H+ | cytosol | 2.7.6.3 | 1105253.3.1798.peg | -
DAPMDH: Meso-diaminopimelate D-dehydrogenase | meso-2,6-Diaminoheptanedioate + H2O + NADP+ <-> H+ + L-2-Amino-6-oxopimelate + NADPH + Ammonium | cytosol | 1.4.1.16 | WP_000200442.1 | -
DNTPPA: Dihydroneopterin triphosphate pyrophosphatase | 7,8-dihydroneopterin 3-triphosphate(4-) + H2O -> Dihydroneopterin monophosphate + H+ + Diphosphate | cytosol | 3.6.1.- | - | -
DNMPPA: Dihydroneopterin monophosphate dephosphorylase | Dihydroneopterin monophosphate + H2O -> Dihydroneopterin + phosphate | cytosol | 3.6.1.- | - | -
FTHFCL: 5-Formethyltetrahydrofolate Cyclo-Ligase | 5-formyltetrahydrofolate(2-) + ATP -> ADP + 5,10-Methenyltetrahydrofolate + phosphate | cytosol | 6.3.3.2 | WP_000412418.1 or SAG0050_RS112900 | -
r0120: GTP 7, 8-8, 9-Dihydrolase | GTP + H2O -> Formamidopyrimidine nucleoside triphosphate | cytosol | 3.5.4.16 | SAG0050_RS112285 | -
r0775: Formamidopyrimidine Nucleoside Triphosphate 7, 8-8, 9-Dihydrolase | Formamidopyrimidine nucleoside triphosphate + H2O -> 2,5-Diaminopyrimidine nucleoside triphosphate + Formate + H+ | cytosol | 3.5.4.16 | SAG0050_RS112285 | -
r0777: GTP 7, 8-8, 9-Dihydrolase | 2,5-Diaminopyrimidine nucleoside triphosphate -> 2,5-Diamino-6-(5-triphosphoryl-3,4-trihydroxy-2-oxopentyl)- amino-4-oxopyrimidine | cytosol | 3.5.4.16 | SAG0050_RS112285 | -
r0708: 2-Amino-4-Hydroxy-6- (Erythro-1, 2, 3-Trihydroxypropyl) Dihydropteridine Triphosphate 7, 8-8, 9-Dihydrolase | 7,8-dihydroneopterin 3-triphosphate(4-) + H2O -> 2,5-Diamino-6-(5-triphosphoryl-3,4-trihydroxy-2-oxopentyl)- amino-4-oxopyrimidine | cytosol | 3.5.4.16 | SAG0050_RS112285 | -

Genes: SAG0050_RS119090, fmt, 1105253.3.76_22.peg, 1105253.3.1127_21.peg, WP_000721266.1, WP_000200442.1, QOR44_RS06445, SAG0050_RS116315, QOR44_RS08795, 1105253.3.933_12.peg, 1105253.3.1794_11_19.peg, 1105253.3.1797_7.peg, folP, SAG0050_RS112280, WP_017644980.1, 1105253.3.1796.peg, SAG0050_RS117295, WP_000685108.1, SAG0050_RS112290, WP_000222111.1, WP_000412418.1, SAG0050_RS112900, SAG0050_RS112000, WP_000845311.1, 1105253.3.1798.peg, SAG0050_RS117465, SAG0050_RS115310, SAG0050_RS112285